Tepidimicrobiaceae_MAG_03__testmultiplegenomes_RAST_fbamodel_SEED_model (TheMEMOLab/SalmonMicrobialGenomeAtlas_SMGA), a genome-scale metabolic model of an organism or community that the file does not name: subsystems with one or two reactions
The model file names no subsystems; reactions are grouped by the subsystem or pathway that their identifiers have in BiGG, VMH, KEGG or MetaCyc, so a group may be only a fragment of its pathway.

Taurine and hypotaurine metabolism
- ATP + Acetate ⇌ ADP + Acetylphosphate in the cytosol_0. ATP:acetate phosphotransferase (EC 2.7.2.1, 2.7.2.15), encoded by Tepidimicrobiaceae_MAG_03__testmultiplegenomes.RAST.CDS.672.

Citrate cycle (TCA cycle)
- ATP + Pyruvate + H2CO3 ⇌ ADP + Phosphate + Oxaloacetate + H+ in the cytosol_0. Pyruvate:carbon-dioxide ligase (ADP-forming) (EC 6.4.1.1), encoded by Tepidimicrobiaceae_MAG_03__testmultiplegenomes.RAST.CDS.1754.
- CoA + 2-Oxoglutarate + 2 Oxidizedferredoxin → CO2 + H+ + Succinyl-CoA + 2 Reducedferredoxin in the cytosol_0. 2-oxoglutarate:ferredoxin oxidoreductase (decarboxylating) (EC 1.2.7.3), encoded by (Tepidimicrobiaceae_MAG_03__testmultiplegenomes.RAST.CDS.1597 or Tepidimicrobiaceae_MAG_03__testmultiplegenomes.RAST.CDS.1750 or Tepidimicrobiaceae_MAG_03__testmultiplegenomes.RAST.CDS.1997 or Tepidimicrobiaceae_MAG_03__testmultiplegenomes.RAST.CDS.987) or (Tepidimicrobiaceae_MAG_03__testmultiplegenomes.RAST.CDS.989 or Tepidimicrobiaceae_MAG_03__testmultiplegenomes.RAST.CDS.1997 or Tepidimicrobiaceae_MAG_03__testmultiplegenomes.RAST.CDS.1752 or Tepidimicrobiaceae_MAG_03__testmultiplegenomes.RAST.CDS.1597) or (Tepidimicrobiaceae_MAG_03__testmultiplegenomes.RAST.CDS.990 or Tepidimicrobiaceae_MAG_03__testmultiplegenomes.RAST.CDS.1753) or (Tepidimicrobiaceae_MAG_03__testmultiplegenomes.RAST.CDS.1751 or Tepidimicrobiaceae_MAG_03__testmultiplegenomes.RAST.CDS.988).

Phenylalanine metabolism
- NAD + CoA + Acetaldehyde ⇌ NADH + Acetyl-CoA + H+ in the cytosol_0. acetaldehyde:NAD+ oxidoreductase (CoA-acetylating) (EC 1.2.1.10), encoded by Tepidimicrobiaceae_MAG_03__testmultiplegenomes.RAST.CDS.968 or Tepidimicrobiaceae_MAG_03__testmultiplegenomes.RAST.CDS.968.
- 2-Oxoglutarate + L-Phenylalanine ⇌ L-Glutamate + Phenylpyruvate in the cytosol_0. L-Phenylalanine:2-oxoglutarate aminotransferase (EC 2.6.1.1, 2.6.1.5, 2.6.1.57), encoded by (Tepidimicrobiaceae_MAG_03__testmultiplegenomes.RAST.CDS.1893 and Tepidimicrobiaceae_MAG_03__testmultiplegenomes.RAST.CDS.1893) or (Tepidimicrobiaceae_MAG_03__testmultiplegenomes.RAST.CDS.178 or Tepidimicrobiaceae_MAG_03__testmultiplegenomes.RAST.CDS.292 or Tepidimicrobiaceae_MAG_03__testmultiplegenomes.RAST.CDS.1818).

Glycerophospholipid metabolism
- NADP + Glycerol-3-phosphate ⇌ NADPH + H+ + Glycerone-phosphate in the cytosol_0. sn-Glycerol-3-phosphate:NADP+ 2-oxidoreductase (EC 1.1.1.94), encoded by Tepidimicrobiaceae_MAG_03__testmultiplegenomes.RAST.CDS.935.
- NAD + Glycerol-3-phosphate ⇌ NADH + H+ + Glycerone-phosphate in the cytosol_0. sn-Glycerol-3-phosphate:NAD+ 2-oxidoreductase (EC 1.1.1.8, 1.1.1.94), encoded by Tepidimicrobiaceae_MAG_03__testmultiplegenomes.RAST.CDS.935.

Riboflavin metabolism
- ATP + Riboflavin ⇌ ADP + FMN + H+ in the cytosol_0. ATP:riboflavin 5'-phosphotransferase (EC 2.7.1.26), encoded by Tepidimicrobiaceae_MAG_03__testmultiplegenomes.RAST.CDS.1425.
- ATP + FMN → PPi + FAD in the cytosol_0. ATP:FMN adenylyltransferase (EC 2.7.7.2), encoded by Tepidimicrobiaceae_MAG_03__testmultiplegenomes.RAST.CDS.1425.

Carbon fixation in photosynthetic organisms
- Sedoheptulose 1,7-bisphosphate ⇌ Glycerone-phosphate + D-Erythrose4-phosphate in the cytosol_0. Sedoheptulose 1,7-bisphosphate D-glyceraldehyde-3-phosphate-lyase (EC 4.1.2.-, 4.1.2.13), encoded by Tepidimicrobiaceae_MAG_03__testmultiplegenomes.RAST.CDS.293.
- D-fructose-6-phosphate + Glyceraldehyde3-phosphate ⇌ D-Xylulose5-phosphate + D-Erythrose4-phosphate in the cytosol_0. D Fructose 6 phosphate D glyceraldehyde 3 phosphate glycolaldehyde transferase (EC 2.2.1.1), encoded by Tepidimicrobiaceae_MAG_03__testmultiplegenomes.RAST.CDS.1295 or Tepidimicrobiaceae_MAG_03__testmultiplegenomes.RAST.CDS.1294.

Pyruvate metabolism
- Oxaloacetate + H+ → CO2 + Pyruvate in the cytosol_0. oxaloacetate carboxy lyase pyruvate forming (EC 1.1.1.38, 1.1.1.40, 4.1.1.112), encoded by Tepidimicrobiaceae_MAG_03__testmultiplegenomes.RAST.CDS.1040.
- H2O + ATP + Pyruvate → Phosphate + AMP + Phosphoenolpyruvate + 3 H+ in the cytosol_0. ATP:pyruvate,water phosphotransferase (EC 2.7.9.2), encoded by Tepidimicrobiaceae_MAG_03__testmultiplegenomes.RAST.CDS.721.

Galactose metabolism
- ATP + D-Tagatose 6-phosphate ⇌ ADP + H+ + D-Tagatose 1,6-biphosphate in the cytosol_0. ATP:D-tagatose-6-phosphate 1-phosphotransferase (EC 2.7.1.11, 2.7.1.144, 2.7.1.56), encoded by Tepidimicrobiaceae_MAG_03__testmultiplegenomes.RAST.CDS.1650.
- UDP-glucose ⇌ UDP-galactose in the cytosol_0. UDPglucose 4-epimerase (EC 5.1.3.2), encoded by Tepidimicrobiaceae_MAG_03__testmultiplegenomes.RAST.CDS.1329 or Tepidimicrobiaceae_MAG_03__testmultiplegenomes.RAST.CDS.1557.

superoxide radicals degradation
- O2 + H2O2 → 2 H+ + 2 O2- in the cytosol_0. Superoxide:superoxide oxidoreductase (EC 1.15.1.1), encoded by Tepidimicrobiaceae_MAG_03__testmultiplegenomes.RAST.CDS.731.

Butanoate metabolism
- NADH + H+ + Butanal → NAD + n-Butanol in the cytosol_0. rxn02527 (EC 1.1.1.-), encoded by Tepidimicrobiaceae_MAG_03__testmultiplegenomes.RAST.CDS.650.

ATP biosynthesis
- ADP [cytosol_0] + Phosphate [cytosol_0] + 4 H+ [extracellular_0] ⇌ H2O [cytosol_0] + ATP [cytosol_0] + 3 H+ [cytosol_0]. F1 ATPase (EC 3.6.3.14, 7.1.2.2), encoded by (Tepidimicrobiaceae_MAG_03__testmultiplegenomes.RAST.CDS.1135 and Tepidimicrobiaceae_MAG_03__testmultiplegenomes.RAST.CDS.1133 and Tepidimicrobiaceae_MAG_03__testmultiplegenomes.RAST.CDS.1136 and Tepidimicrobiaceae_MAG_03__testmultiplegenomes.RAST.CDS.1134) or Tepidimicrobiaceae_MAG_03__testmultiplegenomes.RAST.CDS.42.

Glycerolipid metabolism
- NAD + Glycerol ⇌ NADH + H+ + D-Glyceraldehyde in the cytosol_0. Glycerol:NAD+ oxidoreductase (EC 1.1.1.-, 1.1.1.1, 1.1.1.21), encoded by Tepidimicrobiaceae_MAG_03__testmultiplegenomes.RAST.CDS.968.

sedoheptulose bisphosphate bypass
- ATP + Sedoheptulose7-phosphate → ADP + H+ + Sedoheptulose 1,7-bisphosphate in the cytosol_0. ATP:Sedoheptulose 7-phosphate 1-phosphotransferase (EC 2.7.1.11), encoded by Tepidimicrobiaceae_MAG_03__testmultiplegenomes.RAST.CDS.1650.

methanogenesis from H2 and CO2
- H2O + Formyl-methanofurans + 2 Oxidizedferredoxin ⇌ CO2 + H+ + Methanofurans + 2 Reducedferredoxin in the cytosol_0. rxn46184_c0 (EC 1.2.7.12), encoded by Tepidimicrobiaceae_MAG_03__testmultiplegenomes.RAST.CDS.1438.

Lysine degradation
- L-Lysine + H+ → CO2 + Cadaverine in the cytosol_0. L lysine carboxy lyase cadaverine forming (EC 4.1.1.18), encoded by Tepidimicrobiaceae_MAG_03__testmultiplegenomes.RAST.CDS.25.
- 2-Oxo-6-aminocaproate → H2O + H+ + delta1-Piperideine-2-carboxylate in the cytosol_0. 6-Amino-2-oxohexanoate cyclation, encoded by unknown gene.

S-adenosyl-L-methionine cycle I
- S-Ribosylhomocysteine → Homocysteine + 4-5-dihydroxy-2-3-pentanedione in the cytosol_0. S ribosylhomocysteine lyase (EC 4.4.1.21), encoded by Tepidimicrobiaceae_MAG_03__testmultiplegenomes.RAST.CDS.1223.

poly(ribitol phosphate) wall teichoic acid biosynthesis I (B. subtilis)
- UDP-N-acetyl-D-mannosamine + Undecaprenyl diphospho N-acetyl-glucosamine ⇌ UDP + N-Acetyl-beta-D-mannosaminyl-1,4-N-acetyl-D- glucosaminyldiphosphoundecaprenol in the cytosol_0. UDP N acetyl D mannosamine N acetyl beta D glucosaminyldiphosphoundecaprenol beta 1 4 N acetylmannosaminyltransferase (EC 2.4.1.187), encoded by Tepidimicrobiaceae_MAG_03__testmultiplegenomes.RAST.CDS.751.

Cyanoamino acid metabolism
- L-Glutamate + L-3-Cyanoalanine ⇌ H2O + gamma-Glutamyl-beta-cyanoalanine in the cytosol_0. (5-Glutamyl)-peptide:amino-acid 5-glutamyltransferase (EC 2.3.2.2), encoded by Tepidimicrobiaceae_MAG_03__testmultiplegenomes.RAST.CDS.1577.

L-lysine biosynthesis I
- Pyruvate + L-Aspartate4-semialdehyde → 2 H2O + H+ + Dihydrodipicolinate in the cytosol_0. L Aspartate 4 semialdehyde hydro lyase adding pyruvate and cyclizing (EC 4.2.1.52), encoded by Tepidimicrobiaceae_MAG_03__testmultiplegenomes.RAST.CDS.229.

Pentose and glucuronate interconversions
- UTP + Glucose-1-phosphate → PPi + UDP-glucose in the cytosol_0. UTP:alpha-D-glucose-1-phosphate uridylyltransferase (EC 2.7.7.9), encoded by Tepidimicrobiaceae_MAG_03__testmultiplegenomes.RAST.CDS.1558 or Tepidimicrobiaceae_MAG_03__testmultiplegenomes.RAST.CDS.1560 or Tepidimicrobiaceae_MAG_03__testmultiplegenomes.RAST.CDS.608.

Lipoic acid metabolism
- ATP + Lipoate → PPi + Lipoyl-AMP in the cytosol_0. ATP:lipoate adenylyltransferase (EC 2.7.7.63), encoded by Tepidimicrobiaceae_MAG_03__testmultiplegenomes.RAST.CDS.1634.
- ATP + (R)-Lipoic acid → PPi + Lipoyl-AMP in the cytosol_0. ATP:lipoate adenylyltransferase (EC 2.7.7.63), encoded by Tepidimicrobiaceae_MAG_03__testmultiplegenomes.RAST.CDS.1634.

Sulfur metabolism
- HCN + H2S2O3 ⇌ H+ + Sulfite + Thiocyanate in the cytosol_0. thiosulfate:cyanide sulfurtranserase (EC 2.8.1.1), encoded by Tepidimicrobiaceae_MAG_03__testmultiplegenomes.RAST.CDS.1614.
- 3-phosphoadenylylsulfate + trdrd → Adenosine 3-5-bisphosphate + H+ + Sulfite + trdox in the cytosol_0. adenosine 3 5 bisphosphate sulfite oxidized thioredoxin oxidoreductase 3 phosphoadenosine 5 phosphosulfate forming (EC 1.8.4.8), encoded by Tepidimicrobiaceae_MAG_03__testmultiplegenomes.RAST.CDS.1686.

Biotin metabolism
- ATP + BIOT → PPi + Biotinyl-5-AMP in the cytosol_0. Biotin:CoA ligase (AMP-forming) (EC 6.2.1.11, 6.3.4.10, 6.3.4.11), encoded by Tepidimicrobiaceae_MAG_03__testmultiplegenomes.RAST.CDS.1099.
- Biotinyl-5-AMP + Apo-[carboxylase] ⇌ AMP + H+ + Holo-[carboxylase] in the cytosol_0. Biotinyl-5'-AMP:apo-[carboxylase] ligase (AMP-forming) (EC 6.3.4.10, 6.3.4.11, 6.3.4.15), encoded by Tepidimicrobiaceae_MAG_03__testmultiplegenomes.RAST.CDS.1099.

Vitamin B6 metabolism
- H2O + Pyridoxal phosphate → Phosphate + Pyridoxal in the cytosol_0. pyridoxal-5'-phosphate phosphohydrolase (EC 3.1.3.74), encoded by Tepidimicrobiaceae_MAG_03__testmultiplegenomes.RAST.CDS.454.
- ATP + Pyridoxal → Pyridoxal phosphate + H+ + ADP in the cytosol_0. ATP:pyridoxal 5'-phosphotransferase (EC 2.7.1.35), encoded by unknown gene.

rubber biosynthesis
- Isopentenyldiphosphate + Farnesyldiphosphate → PPi + H+ + trans,trans,cis-Geranylgeranyl diphosphate in the cytosol_0. Farnesyl diphosphate Isopentenyl diphosphate farnesyl cistransferase (EC 2.5.1.-), encoded by Tepidimicrobiaceae_MAG_03__testmultiplegenomes.RAST.CDS.101 or Tepidimicrobiaceae_MAG_03__testmultiplegenomes.RAST.CDS.423.

glycerol degradation V
- Phosphoenolpyruvate + Glycerone ⇌ Pyruvate + Glycerone-phosphate in the cytosol_0. Phosphoenolpyruvate:glycerone phosphotransferase (EC 2.7.1.121), encoded by Tepidimicrobiaceae_MAG_03__testmultiplegenomes.RAST.CDS.445.

Glutathione metabolism
- H2O + GSH ⇌ L-Glutamate + Cys-Gly in the cytosol_0. glutathione gamma glutamylaminopeptidase (EC 2.3.2.2, 3.4.19.13), encoded by Tepidimicrobiaceae_MAG_03__testmultiplegenomes.RAST.CDS.1577.
- H2O + Cys-Gly ⇌ Glycine + L-Cysteine in the cytosol_0. L cysteinylglycine dipeptidase (EC 3.4.11.1, 3.4.11.2, 3.4.11.23), encoded by Tepidimicrobiaceae_MAG_03__testmultiplegenomes.RAST.CDS.1391 or Tepidimicrobiaceae_MAG_03__testmultiplegenomes.RAST.CDS.351 or (Tepidimicrobiaceae_MAG_03__testmultiplegenomes.RAST.CDS.1007 or Tepidimicrobiaceae_MAG_03__testmultiplegenomes.RAST.CDS.1008 or Tepidimicrobiaceae_MAG_03__testmultiplegenomes.RAST.CDS.1442) or Tepidimicrobiaceae_MAG_03__testmultiplegenomes.RAST.CDS.351.

D-Alanine metabolism
- L-Alanine ⇌ D-Alanine in the cytosol_0. alanine racemase (EC 5.1.1.1), encoded by Tepidimicrobiaceae_MAG_03__testmultiplegenomes.RAST.CDS.818 or Tepidimicrobiaceae_MAG_03__testmultiplegenomes.RAST.CDS.117.
- ATP + 2 D-Alanine → ADP + Phosphate + H+ + Ala-Ala in the cytosol_0. D-AlanineD-Alanine ligase (ADP-forming) (EC 6.3.2.4), encoded by Tepidimicrobiaceae_MAG_03__testmultiplegenomes.RAST.CDS.1513 or Tepidimicrobiaceae_MAG_03__testmultiplegenomes.RAST.CDS.1500.

Valine, leucine and isoleucine biosynthesis
- H+ + 2-isopropyl-3-oxosuccinate → CO2 + 4MOP in the cytosol_0. 2-Oxo-4-methyl-3-carboxypentanoate decarboxylation, encoded by unknown gene.

Tryptophan metabolism
- 2-Amino-3-carboxymuconate semialdehyde → H2O + Quinolinate in the cytosol_0. rxn02989, encoded by unknown gene.

ophiobolin F biosynthesis
- Isopentenyldiphosphate + Geranylgeranyl diphosphate → PPi + H+ + pendp in the cytosol_0. geranylgeranyl diphosphate isopentenyl diphosphate transtransferase (EC 2.5.1.81), encoded by Tepidimicrobiaceae_MAG_03__testmultiplegenomes.RAST.CDS.2020.

enterobacterial common antigen biosynthesis
- UDP-N-acetylglucosamine + Undecaprenylphosphate ⇌ UMP + Undecaprenyl diphospho N-acetyl-glucosamine in the cytosol_0. UDP N acetyl D glucosamine undecaprenyl phosphate N acetyl D glucosamine phosphotransferase (EC 2.7.8.33), encoded by Tepidimicrobiaceae_MAG_03__testmultiplegenomes.RAST.CDS.1610 or Tepidimicrobiaceae_MAG_03__testmultiplegenomes.RAST.CDS.116.

Selenocompound metabolism
- H2O + ATP + Selenide → Phosphate + AMP + 2 H+ + Selenophosphate in the cytosol_0. ATP:selenide, water phosphotransferase (EC 2.7.9.3), encoded by Tepidimicrobiaceae_MAG_03__testmultiplegenomes.RAST.CDS.618.

9-decynoate biosynthesis
- ATP + Decanoate + ACP → PPi + AMP + H+ + Decanoyl-ACP in the cytosol_0. acyl-[acyl-carrier-protein] synthetase  (n-C10:0) (EC 6.2.1.20), encoded by Tepidimicrobiaceae_MAG_03__testmultiplegenomes.RAST.CDS.668 or Tepidimicrobiaceae_MAG_03__testmultiplegenomes.RAST.CDS.676.

muropeptide degradation
- L-alanine-D-glutamate ⇌ L-alanine-L-glutamate in the cytosol_0. L-alanyl-gamma-glutamate epimerase (EC 5.1.1.-, 5.1.1.20), encoded by Tepidimicrobiaceae_MAG_03__testmultiplegenomes.RAST.CDS.1945.

thiamine diphosphate biosynthesis I (E. coli)
- 2 H+ + 4-Amino-2-methyl-5-diphosphomethylpyrimidine + (2R,5Z)-4-methyl-5-[2-(phosphonatooxy)ethylidene]-2,5-dihydro-1,3-thiazole-2-carboxylate → CO2 + PPi + Thiamine phosphate in the cytosol_0. thiamin phosphate synthase (EC 2.5.1.3), encoded by Tepidimicrobiaceae_MAG_03__testmultiplegenomes.RAST.CDS.564.

L-lysine degradation VII
- H2O2 + 2-Oxo-6-aminocaproate → H2O + CO2 + 5-Aminopentanoate in the cytosol_0. RXN-8243, encoded by unknown gene.

cytidylyl molybdenum cofactor biosynthesis
- CTP + Mo-molybdopterin ⇌ PPi + MCD in the cytosol_0. molybdenum cofactor cytidylyltransferase (EC 2.7.7.76), encoded by Tepidimicrobiaceae_MAG_03__testmultiplegenomes.RAST.CDS.574.

prenylated FMNH2 biosynthesis
- FMNH2 + DMAP ⇌ Phosphate + 3,3,4,5-tetramethyl-7-[(2S,3S,4R)-2,3,4-trihydroxy-5-(phosphonatooxy)pentyl]-2,3-dihydro-1H,7H-naphtho[1,8-fg]pteridine-9,11(8H,10H)-dione in the cytosol_0. rxn46694_c0 (EC 2.5.1.129), encoded by Tepidimicrobiaceae_MAG_03__testmultiplegenomes.RAST.CDS.417.

pyruvate fermentation to acetate and lactate I
- NAD + CoA + Pyruvate → NADH + CO2 + Acetyl-CoA in the cytosol_0. pyruvate:NAD+ 2-oxidoreductase (CoA-acetylating) (EC 1.2.1.-, 1.2.1.M10, 1.2.4.1), encoded by Tepidimicrobiaceae_MAG_03__testmultiplegenomes.RAST.CDS.1307.

S-methyl-5'-thioadenosine degradation III
- H2O + H+ + 5-Methylthioadenosine → NH3 + 5'-Deoxy-5'-methylthioinosine in the cytosol_0. S methyl 5 thioadenosine amidohydrolase (EC 3.5.4.31), encoded by Tepidimicrobiaceae_MAG_03__testmultiplegenomes.RAST.CDS.815 or (Tepidimicrobiaceae_MAG_03__testmultiplegenomes.RAST.CDS.815 or Tepidimicrobiaceae_MAG_03__testmultiplegenomes.RAST.CDS.1074).

methylerythritol phosphate pathway I
- H2O + 1-Hydroxy-2-methyl-2-butenyl 4-diphosphate + Oxidized-flavodoxins ⇌ 2 H+ + 2-C-methyl-D-erythritol2-4-cyclodiphosphate + Reduced-flavodoxins in the cytosol_0. rxn43581_c0 (EC 1.17.7.3), encoded by Tepidimicrobiaceae_MAG_03__testmultiplegenomes.RAST.CDS.98.

UDP-N-acetyl-beta-L-fucosamine biosynthesis
- UDP-2-acetamido-2,6-dideoxy-beta-L-talose ⇌ UDP-2-acetamido-2,6-dideoxy-L-galactose(2-) in the cytosol_0. UDP-2-acetamido-2,6-dideoxy-beta-L-talose 2-epimerase (EC 5.1.3.28), encoded by Tepidimicrobiaceae_MAG_03__testmultiplegenomes.RAST.CDS.1204.

iron reduction and absorption
- H+ + 2 Fe2+ + NAD ⇌ NADH + 2 fe3 in the cytosol_0. Fe2 plus NAD plus oxidoreductase (EC 1.16.1.7), encoded by unknown gene.

(aminomethyl)phosphonate degradation
- PPi + H2O → 2 Phosphate + H+ in the cytosol_0. diphosphate phosphohydrolase (EC 3.6.1.1), encoded by unknown gene.

superpathway of chorismate metabolism
- Farnesylfarnesylgeraniol + 1-4-Dihydroxy-2-naphthoate → CO2 + PPi + 2-Demethylmenaquinol 8 in the cytosol_0. 1,4-dihydroxy-2-naphthoate octaprenyltransferase (EC 2.5.1.74), encoded by unknown gene.
- 2-Demethylmenaquinol 8 + S-Adenosyl-L-methionine → S-Adenosyl-homocysteine + Menaquinol 8 + H+ in the cytosol_0. S-adenosylmethione:2-demthylmenaquinole methyltransferase (menaquinone 8) (EC 2.1.1.163), encoded by unknown gene.

Lipid A-core biosynthesis (E. coli K-12)
- ADP-L-glycero-D-manno-heptose + kdo2-lipid a + 3 H+ → heptosyl-kdo2-lipidA + ADP in the cytosol_0. heptosyltransferase I (LPS core synthesis) (EC 2.4.-.-), encoded by unknown gene.
- heptosyl-kdo2-lipidA + ADP-L-glycero-D-manno-heptose → heptosyl-heptosyl-kdo2-lipidA + ADP in the cytosol_0. heptosyltransferase II (LPS core synthesis) (EC 2.-.-.-), encoded by unknown gene.